Escherichia_coli_str__K-12_substr__MG1655_SEED_model (cdanielmachado/carveme_paper): Glycerophospholipid metabolism
Organism: Escherichia coli
10 reactions and 13 genes.
The model file names no subsystems; reactions are grouped by the subsystem or pathway that their identifiers have in BiGG, VMH, KEGG or MetaCyc, so a group may be only a fragment of its pathway.

- H2O + Serine phosphoethanolamine <=> L-Serine + H+ + Phosphoethanolamine in the cytosol_0. Serine-phosphoethanolamine ethanolaminephosphohydrolase (EC 3.1.4.13), encoded by cpdA.
- CTP + Phosphoethanolamine <=> PPi + CDPethanolamine in the cytosol_0. CTP:ethanolamine-phosphate cytidylyltransferase (EC 2.7.7.14), encoded by nadD.
- H2O + Glycerophosphocholine => H+ + Glycerol-3-phosphate + Choline in the cytosol_0. sn-Glycero-3-phosphocholine glycerophosphohydrolase (EC 3.1.4.2, 3.1.4.46), encoded by ugpQ or glpQ.
- NADP + Glycerol-3-phosphate <=> NADPH + H+ + Glycerone-phosphate in the cytosol_0. sn-Glycerol-3-phosphate:NADP+ 2-oxidoreductase (EC 1.1.1.94), encoded by gpsA or gpsA.
- NAD + Glycerol-3-phosphate <=> NADH + H+ + Glycerone-phosphate in the cytosol_0. sn-Glycerol-3-phosphate:NAD+ 2-oxidoreductase (EC 1.1.1.8, 1.1.1.94), encoded by gpsA or gpsA.
- Glycerone-phosphate + Acyl-CoA <=> CoA + Acylglycerone phosphate in the cytosol_0. Acyl-CoA:glycerone-phosphate O-acyltransferase (EC 2.3.1.42), encoded by metA.
- FAD + H+ + Glycerol-3-phosphate <=> Glycerone-phosphate + FADH2 in the cytosol_0. sn-Glycerol-3-phosphate:(acceptor) 2-oxidoreductase (EC 1.1.5.3, 1.1.99.5), encoded by glpB or glpD or glpA.
- Sterol + Lecithin <=> 2-Lysolecithin + Steryl ester in the cytosol_0. Phosphatidylcholine:sterol O-acyltransferase (EC 2.3.1.43), encoded by bioF.
- H2O + Glycerophosphoethanolamine => H+ + Glycerol-3-phosphate + Aminoethanol in the cytosol_0. sn-Glycero-3-phosphoethanolamine glycerophosphohydrolase (EC 3.1.4.2, 3.1.4.46), encoded by ugpQ or glpQ.
- Aminoethanol => NH3 + Acetaldehyde in the cytosol_0. ethanolamine ammonia lyase acetaldehyde forming (EC 4.3.1.7), encoded by eutB or eutC or purB.